Biosynthesis of secondary metabolites - Polynucleobacter tropicus (part 2 of 2)
KEGG pathway ptrp01110
Organism: Polynucleobacter tropicus (Prokaryotes > Bacteria > Betaproteobacteria > Polynucleobacter)
Derived from the reference map by orthology, which does not show that the pathway is active here.

## Further reactions
D-Mannose 1-phosphate <=> GDP-mannose. GTP + D-Mannose 1-phosphate <=> Diphosphate + GDP-mannose (R00885, EC 2.7.7.13). Catalysed by mannose-1-phosphate guanylyltransferase / mannose-6-phosphate isomerase: DCO17_01555.
Uroporphyrinogen III <=> Precorrin 2. 2 S-Adenosyl-L-methionine + Uroporphyrinogen III <=> 2 S-Adenosyl-L-homocysteine + Precorrin 2 (R03194, EC 2.1.1.107). Catalysed by uroporphyrin-III C-methyltransferase: cobA (DCO17_01790).
Anthraniloyl-CoA <=> 2-Methylquinolin-4-ol. Anthraniloyl-CoA + 2 Malonyl-CoA <=> 2-Methylquinolin-4-ol + 3 CO2 + 3 CoA (R12049, EC 2.3.1.-). Catalysed by acyl carrier protein: DCO17_02100.
Indoleglycerol phosphate <=> Indole. Indoleglycerol phosphate <=> Indole + D-Glyceraldehyde 3-phosphate (R02340, EC 4.2.1.20). Catalysed by tryptophan synthase alpha chain: DCO17_06095; tryptophan synthase beta chain: trpB.
L-Methionine <=> S-Adenosyl-L-methionine. Orthophosphate + Diphosphate + S-Adenosyl-L-methionine <=> ATP + L-Methionine + H2O (R00177, EC 2.5.1.6). Catalysed by S-adenosylmethionine synthetase: DCO17_09975.
dTDP-3,4-dioxo-2,6-dideoxy-D-glucose <=> dTDP-3-amino-2,3,6-trideoxy-4-keto-D-glucose. dTDP-3,4-dioxo-2,6-dideoxy-D-glucose + L-Glutamate <=> dTDP-3-amino-2,3,6-trideoxy-4-keto-D-glucose + 2-Oxoglutarate (R06631, EC 2.6.1.-). Catalysed by dTDP-3-amino-2,3,6-trideoxy-4-keto-D-glucose/dTDP-3-amino-3,4,6-trideoxy-alpha-D-glucose/dTDP-2,6-dideoxy-D-kanosamine transaminase: DCO17_01695.
dTDP-3-oxo-4,6-dideoxy-D-glucose <=> dTDP-3-amino-3,4,6-trideoxy-D-glucose. dTDP-3-oxo-4,6-dideoxy-D-glucose + L-Glutamate <=> dTDP-3-amino-3,4,6-trideoxy-D-glucose + 2-Oxoglutarate (R06426, EC 2.6.1.106). Catalysed by dTDP-3-amino-2,3,6-trideoxy-4-keto-D-glucose/dTDP-3-amino-3,4,6-trideoxy-alpha-D-glucose/dTDP-2,6-dideoxy-D-kanosamine transaminase: DCO17_01695.
dTDP-3-oxo-2,6-dideoxy-D-glucose <=> dTDP-2,6-dideoxy-D-kanosamine (R08928). Catalysed by dTDP-3-amino-2,3,6-trideoxy-4-keto-D-glucose/dTDP-3-amino-3,4,6-trideoxy-alpha-D-glucose/dTDP-2,6-dideoxy-D-kanosamine transaminase: DCO17_01695.
Prephenate <=> L-Arogenate. Oxaloacetate + L-Arogenate <=> L-Aspartate + Prephenate (R01731, EC 2.6.1.57). Catalysed by aromatic-amino-acid transaminase: DCO17_07770.
L-Arogenate <=> L-Phenylalanine. L-Arogenate <=> L-Phenylalanine + H2O + CO2 (R00691, EC 4.2.1.51). Catalysed by chorismate mutase / prephenate dehydratase: DCO17_02475.
Presqualene diphosphate <=> 4,4'-Diapophytoene. Presqualene diphosphate <=> 4,4'-Diapophytoene + Diphosphate (R09793, EC 2.5.1.96). Catalysed by 4,4'-diapophytoene synthase: DCO17_00980.
L-Glutamate + L-Cysteine => gamma-L-Glutamyl-L-cysteine. ATP + L-Glutamate + L-Cysteine <=> ADP + Orthophosphate + gamma-L-Glutamyl-L-cysteine (R00894, EC 6.3.2.2). Catalysed by glutamate---cysteine ligase: gshA (DCO17_09735).
trans,trans-Farnesyl diphosphate <=> di-trans,poly-cis-Undecaprenyl diphosphate. trans,trans-Farnesyl diphosphate + 8 Isopentenyl diphosphate <=> di-trans,poly-cis-Undecaprenyl diphosphate + 8 Diphosphate (R06447, EC 2.5.1.31). Catalysed by undecaprenyl diphosphate synthase: DCO17_07545.
trans,trans-Farnesyl diphosphate <=> all-trans-Octaprenyl diphosphate. trans,trans-Farnesyl diphosphate + 5 Isopentenyl diphosphate <=> all-trans-Octaprenyl diphosphate + 5 Diphosphate (R09248, EC 2.5.1.90). Catalysed by octaprenyl-diphosphate synthase: DCO17_01005.
S-Farnesyl protein <=> Protein C-terminal S-farnesyl-L-cysteine. S-Farnesyl protein + H2O <=> Protein C-terminal S-farnesyl-L-cysteine + Peptide (R09845, EC 3.4.24.84). Catalysed by STE24 endopeptidase: DCO17_02615.
Acyl-carrier protein + Malonyl-CoA <=> Malonyl-[acyl-carrier protein]. Malonyl-CoA + Acyl-carrier protein <=> CoA + Malonyl-[acyl-carrier protein] (R01626, EC 2.3.1.39). Catalysed by [acyl-carrier-protein] S-malonyltransferase: fabD (DCO17_02090).
Acetyl-CoA <=> Malonyl-CoA. ATP + Acetyl-CoA + HCO3- <=> ADP + Orthophosphate + Malonyl-CoA (R00742, EC 6.4.1.2). Catalysed by acetyl-CoA carboxylase, biotin carboxylase subunit: accC (DCO17_01085); acetyl-CoA carboxylase carboxyl transferase subunit alpha: DCO17_05730; acetyl-CoA carboxylase carboxyl transferase subunit beta: DCO17_06090; acetyl-CoA carboxylase biotin carboxyl carrier protein: DCO17_01090.
Acetate <=> Acetyl-CoA. ATP + Acetate + CoA <=> AMP + Diphosphate + Acetyl-CoA (R00235, EC 6.2.1.1). Catalysed by acetyl-CoA synthetase: acs (DCO17_04495).
Malonyl-CoA <=> Dodecanoyl-[acyl-carrier protein]. Malonyl-CoA + Acetyl-CoA <=> Dodecanoyl-[acyl-carrier protein] (R11671). Catalysed by 3-oxoacyl-[acyl-carrier protein] reductase: DCO17_01110, fabG (DCO17_02095), DCO17_04675; enoyl-[acyl-carrier protein] reductase I: DCO17_03325, DCO17_04270; [acyl-carrier-protein] S-malonyltransferase: fabD.
Pyruvate <=> Phosphoenolpyruvate. ATP + Pyruvate + H2O <=> AMP + Phosphoenolpyruvate + Orthophosphate (R00199, EC 2.7.9.2). Catalysed by pyruvate, water dikinase: DCO17_07480.
Pyruvate <=> Phosphoenolpyruvate. ATP + Pyruvate <=> ADP + Phosphoenolpyruvate (R00200, EC 2.7.1.40). Catalysed by pyruvate kinase: pyk (DCO17_09070).
Pyruvate <=> Acetyl-CoA. Pyruvate + CoA + NAD+ <=> Acetyl-CoA + CO2 + NADH + H+ (R00209, EC 1.2.1.104). Catalysed by pyruvate dehydrogenase E1 component: aceE (DCO17_06320); dihydrolipoyl dehydrogenase: lpdA; pyruvate dehydrogenase E2 component (dihydrolipoyllysine-residue acetyltransferase): aceF (DCO17_06315).
Oxaloacetate <=> Phosphoenolpyruvate. GTP + Oxaloacetate <=> GDP + Phosphoenolpyruvate + CO2 (R00431, EC 4.1.1.32). Catalysed by phosphoenolpyruvate carboxykinase (GTP): DCO17_10360.
Oxaloacetate <=> Phosphoenolpyruvate. ITP + Oxaloacetate <=> IDP + Phosphoenolpyruvate + CO2 (R00726, EC 4.1.1.32). Catalysed by phosphoenolpyruvate carboxykinase (GTP): DCO17_10360.
L-Tyrosine <=> 3-(4-Hydroxyphenyl)pyruvate. L-Tyrosine + 2-Oxoglutarate <=> 3-(4-Hydroxyphenyl)pyruvate + L-Glutamate (R00734, EC 2.6.1.57, 2.6.1.9). Catalysed by histidinol-phosphate aminotransferase: DCO17_00580, DCO17_02480; aromatic-amino-acid transaminase: DCO17_07770.
Dimethylallyl diphosphate <=> tRNA containing 6-isopentenyladenosine. Dimethylallyl diphosphate + tRNA adenine <=> Diphosphate + tRNA containing 6-isopentenyladenosine (R01122, EC 2.5.1.75). Catalysed by tRNA dimethylallyltransferase: DCO17_08805.
Dimethylallyl diphosphate <=> 1-Hydroxy-2-methyl-2-butenyl 4-diphosphate. Dimethylallyl diphosphate + 2 Oxidized ferredoxin + H2O <=> 1-Hydroxy-2-methyl-2-butenyl 4-diphosphate + 2 Reduced ferredoxin + 2 H+ (R08210, EC 1.17.7.4). Catalysed by 4-hydroxy-3-methylbut-2-en-1-yl diphosphate reductase: DCO17_08670.
Menaquinone <=> Menaquinol. Menaquinone + H+ + NADH <=> Menaquinol + NAD+ (R02964, EC 1.6.5.2). Catalysed by NAD(P)H dehydrogenase (quinone): DCO17_05065, DCO17_08060.
Phylloquinol <=> Phylloquinone. Phylloquinone + NADH + H+ <=> Phylloquinol + NAD+ (R03816, EC 1.6.5.2). Catalysed by NAD(P)H dehydrogenase (quinone): DCO17_05065, DCO17_08060.
L-Valine <=> 3-Methyl-2-oxobutanoic acid. L-Valine + Pyruvate <=> 3-Methyl-2-oxobutanoic acid + L-Alanine (R01215, EC 2.6.1.66). Catalysed by alanine-synthesizing transaminase: DCO17_02275.
2-Oxoglutarate <=> Succinyl-CoA. 2-Oxoglutarate + CoA + NAD+ <=> Succinyl-CoA + CO2 + NADH + H+ (R08549, EC 1.2.1.105). Catalysed by 2-oxoglutarate dehydrogenase E1 component: sucA (DCO17_05830); dihydrolipoyl dehydrogenase: lpdA; 2-oxoglutarate dehydrogenase E2 component (dihydrolipoamide succinyltransferase): DCO17_05825.
L-Glutamate <=> 2-Oxoglutarate. 2 L-Glutamate + NADP+ <=> L-Glutamine + 2-Oxoglutarate + NADPH + H+ (R00114, EC 1.4.1.13). Catalysed by glutamate synthase (NADPH) large chain: DCO17_00510; glutamate synthase (NADPH) small chain: gltD (DCO17_00515).
L-Glutamate <=> L-Glutamyl 5-phosphate. ATP + L-Glutamate <=> ADP + L-Glutamyl 5-phosphate (R00239, EC 2.7.2.11). Catalysed by glutamate 5-kinase: proB (DCO17_01025).
L-Glutamate <=> N-Acetyl-L-glutamate. Acetyl-CoA + L-Glutamate <=> CoA + N-Acetyl-L-glutamate (R00259, EC 2.3.1.1). Catalysed by glutamate N-acetyltransferase / amino-acid N-acetyltransferase: argJ (DCO17_00930); amino-acid N-acetyltransferase: DCO17_06400.
N-Acetyl-L-glutamate <=> N-Acetyl-L-glutamate 5-phosphate. ATP + N-Acetyl-L-glutamate <=> ADP + N-Acetyl-L-glutamate 5-phosphate (R02649, EC 2.7.2.8). Catalysed by acetylglutamate kinase: argB (DCO17_10025).
Uroporphyrinogen I <=> Coproporphyrinogen I. Uroporphyrinogen I <=> Coproporphyrinogen I + 4 CO2 (R04972, EC 4.1.1.37). Catalysed by uroporphyrinogen decarboxylase: DCO17_00125.
Heme <=> Heme O. Heme + H2O + trans,trans-Farnesyl diphosphate <=> Heme O + Diphosphate (R07411, EC 2.5.1.141). Catalysed by heme o synthase: DCO17_09615.
Heme O <=> Heme A. Heme O + H2O + 2 Acceptor <=> Heme A + 2 Reduced acceptor (R07412, EC 1.17.99.9). Catalysed by heme a synthase: DCO17_09620.
3-Phospho-D-glycerate <=> 3-Phospho-D-glyceroyl phosphate. ATP + 3-Phospho-D-glycerate <=> ADP + 3-Phospho-D-glyceroyl phosphate (R01512, EC 2.7.2.3). Catalysed by phosphoglycerate kinase: pgk (DCO17_09075).
3-Phospho-D-glycerate <=> 3-Phosphonooxypyruvate. 3-Phospho-D-glycerate + NAD+ <=> 3-Phosphonooxypyruvate + NADH + H+ (R01513, EC 1.1.1.95). Catalysed by D-3-phosphoglycerate dehydrogenase / 2-oxoglutarate reductase: DCO17_06790.
L-Serine <=> Pyruvate. L-Serine <=> Pyruvate + Ammonia (R00220, EC 4.3.1.19). Catalysed by threonine dehydratase: ilvA (DCO17_09455).
L-Serine <=> O-Phospho-L-serine. O-Phospho-L-serine + H2O <=> L-Serine + Orthophosphate (R00582, EC 3.1.3.3). Catalysed by phosphoserine phosphatase: serB (DCO17_05435).
O-Phospho-L-serine <=> 3-Phosphonooxypyruvate. O-Phospho-L-serine + 2-Oxoglutarate <=> 3-Phosphonooxypyruvate + L-Glutamate (R04173, EC 2.6.1.52). Catalysed by phosphoserine aminotransferase: DCO17_02470.
L-Homocysteine <=> L-Methionine. 5-Methyltetrahydrofolate + L-Homocysteine <=> Tetrahydrofolate + L-Methionine (R00946, EC 2.1.1.13). Catalysed by 5-methyltetrahydrofolate--homocysteine methyltransferase: DCO17_09855, DCO17_09860.
2-(2'-Methylthio)ethylmalic acid <=> 3-(2'-Methylthio)ethylmalic acid (R08620, EC 4.2.1.170). Catalysed by 3-isopropylmalate/(R)-2-methylmalate dehydratase large subunit: leuC.
2-Oxo-5-methylthiopentanoic acid <=> Homomethionine. 2-Oxo-5-methylthiopentanoic acid + L-Amino acid <=> Homomethionine + 2-Oxo acid (R08622, EC 2.6.1.-). Catalysed by branched-chain amino acid aminotransferase: DCO17_09080.
D-Glycerate <=> 2-Phospho-D-glycerate. D-Glycerate + ATP <=> 2-Phospho-D-glycerate + ADP (R08572, EC 2.7.1.165). Catalysed by glycerate 2-kinase: DCO17_09400.
2-Phospho-D-glycerate <=> Phosphoenolpyruvate. 2-Phospho-D-glycerate <=> Phosphoenolpyruvate + H2O (R00658, EC 4.2.1.11). Catalysed by enolase 1/2/3: DCO17_05335.
2-Phospho-D-glycerate <=> 3-Phospho-D-glycerate (R01518, EC 5.4.2.11). Catalysed by 2,3-bisphosphoglycerate-dependent phosphoglycerate mutase: DCO17_09700; 2,3-bisphosphoglycerate-dependent phosphoglycerate mutase: DCO17_10175.
Ammonia <=> L-Glutamine. L-Glutamine + H2O <=> L-Glutamate + Ammonia (R00256, EC 6.3.5.5). Catalysed by carbamoyl-phosphate synthase large subunit: carB; carbamoyl-phosphate synthase small subunit: DCO17_04915.
L-Proline <=> (S)-1-Pyrroline-5-carboxylate. L-Proline + NAD+ <=> (S)-1-Pyrroline-5-carboxylate + NADH + H+ (R01248, EC 1.5.1.2). Catalysed by pyrroline-5-carboxylate reductase: DCO17_08930.
L-Proline <=> (S)-1-Pyrroline-5-carboxylate. L-Proline + NADP+ <=> (S)-1-Pyrroline-5-carboxylate + NADPH + H+ (R01251, EC 1.5.1.2). Catalysed by pyrroline-5-carboxylate reductase: DCO17_08930.
CDP-diacylglycerol <=> Phosphatidylserine. CDP-diacylglycerol + L-Serine <=> CMP + Phosphatidylserine (R01800, EC 2.7.8.8). Catalysed by CDP-diacylglycerol---serine O-phosphatidyltransferase: pssA (DCO17_04725).
Phosphatidylserine <=> Phosphatidylethanolamine. Phosphatidylserine <=> Phosphatidylethanolamine + CO2 (R02055, EC 4.1.1.65). Catalysed by phosphatidylserine decarboxylase: DCO17_04720.
Phosphatidate <=> CDP-diacylglycerol. CTP + Phosphatidate <=> Diphosphate + CDP-diacylglycerol (R01799, EC 2.7.7.41). Catalysed by phosphatidate cytidylyltransferase: DCO17_07540.
Phosphatidate <=> 1-Acyl-sn-glycerol 3-phosphate. Phosphatidate + CoA <=> 1-Acyl-sn-glycerol 3-phosphate + Acyl-CoA (R02241, EC 2.3.1.51). Catalysed by 1-acyl-sn-glycerol-3-phosphate acyltransferase: DCO17_09280.
1,2-Diacyl-sn-glycerol <=> Phosphatidate. ATP + 1,2-Diacyl-sn-glycerol <=> ADP + Phosphatidate (R02240, EC 2.7.1.107). Catalysed by diacylglycerol kinase (ATP): DCO17_08220.
ADP <=> ATP. ATP + NDP <=> ADP + Nucleoside triphosphate (R00331, EC 2.7.4.6). Catalysed by nucleoside-diphosphate kinase: DCO17_06535.
L-Glutamate 5-semialdehyde <=> L-Glutamyl 5-phosphate. L-Glutamate 5-semialdehyde + Orthophosphate + NADP+ <=> L-Glutamyl 5-phosphate + NADPH + H+ (R03313, EC 1.2.1.41). Catalysed by glutamate-5-semialdehyde dehydrogenase: DCO17_01215.
N-Acetyl-L-glutamate 5-semialdehyde <=> N-Acetyl-L-glutamate 5-phosphate. N-Acetyl-L-glutamate 5-semialdehyde + Orthophosphate + NADP+ <=> N-Acetyl-L-glutamate 5-phosphate + NADPH + H+ (R03443, EC 1.2.1.38). Catalysed by N-acetyl-gamma-glutamyl-phosphate reductase: DCO17_09370.
S-Adenosylmethioninamine + Putrescine <=> Spermidine. S-Adenosylmethioninamine + Putrescine <=> 5'-Methylthioadenosine + Spermidine (R01920, EC 2.5.1.16). Catalysed by spermidine synthase: DCO17_05365.
sn-Glycerol 3-phosphate <=> Glycerone phosphate. sn-Glycerol 3-phosphate + NAD+ <=> Glycerone phosphate + NADH + H+ (R00842, EC 1.1.1.94). Catalysed by glycerol-3-phosphate dehydrogenase (NAD(P)+): DCO17_09680.
sn-Glycerol 3-phosphate <=> Glycerone phosphate. sn-Glycerol 3-phosphate + NADP+ <=> Glycerone phosphate + NADPH + H+ (R00844, EC 1.1.1.94). Catalysed by glycerol-3-phosphate dehydrogenase (NAD(P)+): DCO17_09680.
sn-Glycerol 3-phosphate <=> 1-Acyl-sn-glycerol 3-phosphate. Acyl phosphate + sn-Glycerol 3-phosphate <=> 1-Acyl-sn-glycerol 3-phosphate + Orthophosphate (R12241, EC 2.3.1.275). Catalysed by acyl phosphate:glycerol-3-phosphate acyltransferase: DCO17_01520.
D-Ribulose 5-phosphate <=> D-Xylulose 5-phosphate (R01529, EC 5.1.3.1). Catalysed by ribulose-phosphate 3-epimerase: DCO17_00775.
2-Polyprenyl-6-methoxyphenol <=> 2-Polyprenyl-6-methoxy-1,4-benzoquinone. 2-Polyprenyl-6-methoxyphenol + Oxygen <=> 2-Polyprenyl-6-methoxy-1,4-benzoquinone + H2O (R08773, EC 1.14.13.-). Catalysed by 2-octaprenyl-6-methoxyphenol hydroxylase: DCO17_09320.
2-Polyprenyl-6-methoxy-1,4-benzoquinone <=> 2-Polyprenyl-3-methyl-6-methoxy-1,4-benzoquinone. 2-Polyprenyl-6-methoxy-1,4-benzoquinone + S-Adenosyl-L-methionine <=> 2-Polyprenyl-3-methyl-6-methoxy-1,4-benzoquinone + S-Adenosyl-L-homocysteine (R08774). Catalysed by demethylmenaquinone methyltransferase / 2-methoxy-6-polyprenyl-1,4-benzoquinol methylase: DCO17_09440.
2-Polyprenyl-3-methyl-6-methoxy-1,4-benzoquinone <=> 2-Polyprenyl-3-methyl-5-hydroxy-6-methoxy-1,4-benzoquinone. 2-Polyprenyl-3-methyl-6-methoxy-1,4-benzoquinone + Reduced acceptor + Oxygen <=> 2-Polyprenyl-3-methyl-5-hydroxy-6-methoxy-1,4-benzoquinone + Acceptor + H2O (R08775, EC 1.14.13.-). Catalysed by 3-demethoxyubiquinol 3-hydroxylase: DCO17_00820.
D-Fructose 1,6-bisphosphate <=> Glycerone phosphate + D-Glyceraldehyde 3-phosphate (R01068, EC 4.1.2.13). Catalysed by fructose-bisphosphate aldolase, class II: DCO17_09065.
D-Glyceraldehyde 3-phosphate <=> Glycerone phosphate (R01015, EC 5.3.1.1). Catalysed by triosephosphate isomerase (TIM): DCO17_04750.
D-Glyceraldehyde 3-phosphate <=> 3-Phospho-D-glyceroyl phosphate. D-Glyceraldehyde 3-phosphate + Orthophosphate + NAD+ <=> 3-Phospho-D-glyceroyl phosphate + NADH + H+ (R01061, EC 1.2.1.12). Catalysed by glyceraldehyde 3-phosphate dehydrogenase (phosphorylating): gap (DCO17_01180).
D-Glyceraldehyde 3-phosphate + D-Fructose 6-phosphate <=> D-Erythrose 4-phosphate + D-Xylulose 5-phosphate. D-Fructose 6-phosphate + D-Glyceraldehyde 3-phosphate <=> D-Erythrose 4-phosphate + D-Xylulose 5-phosphate (R01067, EC 2.2.1.1). Catalysed by transketolase: tkt (DCO17_01175).
D-Glyceraldehyde 3-phosphate + Sedoheptulose 7-phosphate <=> D-Xylulose 5-phosphate + D-Ribose 5-phosphate. Sedoheptulose 7-phosphate + D-Glyceraldehyde 3-phosphate <=> D-Ribose 5-phosphate + D-Xylulose 5-phosphate (R01641, EC 2.2.1.1). Catalysed by transketolase: tkt.
D-Ribose 5-phosphate <=> 5-Phospho-alpha-D-ribose 1-diphosphate. ATP + D-Ribose 5-phosphate <=> AMP + 5-Phospho-alpha-D-ribose 1-diphosphate (R01049, EC 2.7.6.1). Catalysed by ribose-phosphate pyrophosphokinase: DCO17_09560.
D-Ribose 5-phosphate <=> D-Ribulose 5-phosphate (R01056, EC 5.3.1.6). Catalysed by ribose 5-phosphate isomerase A: DCO17_06410.
D-Glyceraldehyde 3-phosphate + Sedoheptulose 7-phosphate <=> D-Erythrose 4-phosphate + D-Fructose 6-phosphate. Sedoheptulose 7-phosphate + D-Glyceraldehyde 3-phosphate <=> D-Erythrose 4-phosphate + D-Fructose 6-phosphate (R08575, EC 2.2.1.2). Catalysed by transaldolase: tal (DCO17_06415).
D-Fructose 6-phosphate <=> D-Fructose 1,6-bisphosphate. D-Fructose 1,6-bisphosphate + H2O <=> D-Fructose 6-phosphate + Orthophosphate (R00762, EC 3.1.3.11). Catalysed by fructose-1,6-bisphosphatase I: DCO17_03945.
2-Oxoadipate <=> Glutaryl-CoA. 2-Oxoadipate + CoA + NAD+ <=> Glutaryl-CoA + CO2 + NADH + H+ (R01933, EC 1.2.1.-). Catalysed by dihydrolipoyl dehydrogenase: lpdA; 2-oxoglutarate dehydrogenase E2 component (dihydrolipoamide succinyltransferase): DCO17_05825.
Glutaryl-CoA <=> Crotonoyl-CoA. Glutaryl-CoA + Electron-transferring flavoprotein <=> Crotonoyl-CoA + Reduced electron-transferring flavoprotein + CO2 (R02488, EC 1.3.8.6). Catalysed by glutaryl-CoA dehydrogenase: DCO17_05950.
Indole <=> L-Tryptophan. L-Serine + Indole <=> L-Tryptophan + H2O (R00674, EC 4.2.1.20). Catalysed by tryptophan synthase alpha chain: DCO17_06095; tryptophan synthase beta chain: trpB.
L-Arginine <=> Agmatine. L-Arginine <=> Agmatine + CO2 (R00566, EC 4.1.1.19). Catalysed by arginine decarboxylase: DCO17_03860.
Propanoyl-CoA <=> (S)-Methylmalonyl-CoA. ATP + Propanoyl-CoA + HCO3- <=> ADP + Orthophosphate + (S)-Methylmalonyl-CoA (R01859, EC 6.4.1.3). Catalysed by propionyl-CoA carboxylase alpha subunit: accC (DCO17_05510); propionyl-CoA carboxylase beta subunit: DCO17_05515.
Prephenate <=> 3-(4-Hydroxyphenyl)pyruvate. Prephenate + NAD+ <=> 3-(4-Hydroxyphenyl)pyruvate + CO2 + NADH + H+ (R01728, EC 1.3.1.12). Catalysed by prephenate dehydrogenase: DCO17_02485.
Isocitrate <=> Oxalosuccinate. Isocitrate + NADP+ <=> Oxalosuccinate + NADPH + H+ (R01899, EC 1.1.1.42). Catalysed by isocitrate dehydrogenase: DCO17_01900.
Oxalosuccinate <=> 2-Oxoglutarate. Oxalosuccinate <=> 2-Oxoglutarate + CO2 (R00268, EC 1.1.1.42). Catalysed by isocitrate dehydrogenase: DCO17_01900.
(S)-Malate <=> Fumarate. (S)-Malate <=> Fumarate + H2O (R01082, EC 4.2.1.2). Catalysed by fumarate hydratase, class I: DCO17_04490.
D-Glucose 1-phosphate <=> alpha-D-Glucose 6-phosphate (R00959, EC 5.4.2.2). Catalysed by phosphomannomutase / phosphoglucomutase: DCO17_04560.
alpha-D-Glucose 6-phosphate <=> beta-D-Glucose 6-phosphate (R02739, EC 5.3.1.9). Catalysed by glucose-6-phosphate isomerase: DCO17_04565.
alpha-D-Glucose 6-phosphate <=> beta-D-Fructose 6-phosphate (R02740, EC 5.3.1.9). Catalysed by glucose-6-phosphate isomerase: DCO17_04565.
alpha-D-Glucose 6-phosphate <=> D-Fructose 6-phosphate (R13199, EC 5.3.1.9). Catalysed by glucose-6-phosphate isomerase: DCO17_04565.
D-Glucose 1-phosphate <=> D-Glucose 6-phosphate (R08639, EC 5.4.2.2). Catalysed by phosphomannomutase / phosphoglucomutase: DCO17_04560.
D-Glucono-1,5-lactone <=> D-Gluconic acid. D-Glucono-1,5-lactone + H2O <=> D-Gluconic acid (R01519, EC 3.1.1.17). Catalysed by gluconolactonase: DCO17_04185, DCO17_06840.
D-Glucose 6-phosphate <=> D-Fructose 6-phosphate (R00771, EC 5.3.1.9). Catalysed by glucose-6-phosphate isomerase: DCO17_04565.
1D-myo-Inositol 3-phosphate <=> myo-Inositol. 1D-myo-Inositol 3-phosphate + H2O <=> myo-Inositol + Orthophosphate (R01187, EC 3.1.3.25). Catalysed by myo-inositol-1(or 4)-monophosphatase: DCO17_05760.
L-Homoserine <=> O-Succinyl-L-homoserine. Succinyl-CoA + L-Homoserine <=> CoA + O-Succinyl-L-homoserine (R01777, EC 2.3.1.46). Catalysed by homoserine O-acetyltransferase/O-succinyltransferase: DCO17_01960, DCO17_10015.
Succinate <=> Succinyl-CoA. ATP + Succinate + CoA <=> ADP + Orthophosphate + Succinyl-CoA (R00405, EC 6.2.1.5). Catalysed by succinyl-CoA synthetase alpha subunit: DCO17_09145; succinyl-CoA synthetase beta subunit: DCO17_09150.
Succinate <=> Fumarate. Quinone + Succinate <=> Hydroquinone + Fumarate (R02164, EC 1.3.5.1). Catalysed by succinate dehydrogenase flavoprotein subunit: DCO17_06160; succinate dehydrogenase iron-sulfur subunit: sdhB (DCO17_06155); succinate dehydrogenase cytochrome b subunit: sdhC (DCO17_06170); succinate dehydrogenase membrane anchor subunit: sdhD (DCO17_06165).
L-Threonine <=> 2-Oxobutanoate. L-Threonine <=> 2-Oxobutanoate + Ammonia (R00996, EC 4.3.1.19). Catalysed by threonine dehydratase: ilvA.
Penicillin <=> 6-Aminopenicillanate. Penicillin + H2O <=> Carboxylate + 6-Aminopenicillanate (R02170, EC 3.5.1.11). Catalysed by penicillin G amidase: DCO17_04455.
Fe-coproporphyrin III <=> Coproporphyrin III. Fe-coproporphyrin III + 2 H+ <=> Coproporphyrin III + Fe2+ (R11329, EC 4.99.1.9). Catalysed by protoporphyrin/coproporphyrin ferrochelatase: DCO17_08860.
Aminofructose 6-phosphate <=> Iminoerythrose 4-phosphate. Aminofructose 6-phosphate + D-Ribose 5-phosphate <=> Iminoerythrose 4-phosphate + Sedoheptulose 7-phosphate (R06590, EC 2.2.1.1). Catalysed by transketolase: tkt.
AMP <=> ADP. ATP + AMP <=> 2 ADP (R00127, EC 2.7.4.3). Catalysed by adenylate kinase: DCO17_01460.
IMP <=> 1-(5'-Phosphoribosyl)-5-formamido-4-imidazolecarboxamide. IMP + H2O <=> 1-(5'-Phosphoribosyl)-5-formamido-4-imidazolecarboxamide (R01127, EC 3.5.4.10). Catalysed by phosphoribosylaminoimidazolecarboxamide formyltransferase / IMP cyclohydrolase: purH (DCO17_09335).
IMP <=> Xanthosine 5'-phosphate. IMP + NAD+ + H2O <=> Xanthosine 5'-phosphate + NADH + H+ (R01130, EC 1.1.1.205). Catalysed by IMP dehydrogenase: DCO17_07440.
Xanthosine 5'-phosphate <=> Xanthosine. Xanthosine 5'-phosphate + H2O <=> Xanthosine + Orthophosphate (R02719, EC 3.1.3.5). Catalysed by 5'-nucleotidase: DCO17_09460; 5'/3'-nucleotidase: DCO17_06565.
Xanthosine <=> Xanthine. Xanthosine + Orthophosphate <=> Xanthine + alpha-D-Ribose 1-phosphate (R02297, EC 2.4.2.1). Catalysed by purine/pyrimidine-nucleoside phosphorylase: DCO17_08765.
Sulfate <=> Adenylyl sulfate. ATP + Sulfate <=> Diphosphate + Adenylyl sulfate (R00529, EC 2.7.7.4). Catalysed by sulfate adenylyltransferase subunit 1: DCO17_07705; sulfate adenylyltransferase subunit 2: DCO17_07700.
5-Phosphoribosylamine <=> 5-Phospho-alpha-D-ribose 1-diphosphate. 5-Phosphoribosylamine + Diphosphate + L-Glutamate <=> L-Glutamine + 5-Phospho-alpha-D-ribose 1-diphosphate + H2O (R01072, EC 2.4.2.14). Catalysed by amidophosphoribosyltransferase: DCO17_06070.
L-Leucine <=> 4-Methyl-2-oxopentanoate. L-Leucine + 2-Oxoglutarate <=> 4-Methyl-2-oxopentanoate + L-Glutamate (R01090, EC 2.6.1.42). Catalysed by branched-chain amino acid aminotransferase: DCO17_09080.
Butanoyl-CoA <=> Crotonoyl-CoA. Butanoyl-CoA + FAD <=> FADH2 + Crotonoyl-CoA (R01175, EC 1.3.8.7). Catalysed by acyl-CoA dehydrogenase: DCO17_07260.
Apo-[acyl-carrier protein] <=> Acyl-carrier protein. CoA + Apo-[acyl-carrier protein] <=> Adenosine 3',5'-bisphosphate + Acyl-carrier protein (R01625, EC 2.7.8.7). Catalysed by holo-[acyl-carrier protein] synthase: DCO17_02145.
N-Acetylornithine <=> N-Acetyl-L-glutamate 5-semialdehyde. N-Acetylornithine + 2-Oxoglutarate <=> N-Acetyl-L-glutamate 5-semialdehyde + L-Glutamate (R02283, EC 2.6.1.11). Catalysed by acetylornithine/N-succinyldiaminopimelate aminotransferase: DCO17_08640.
(S)-3-Hydroxybutanoyl-CoA <=> Crotonoyl-CoA. (S)-3-Hydroxybutanoyl-CoA <=> Crotonoyl-CoA + H2O (R03026, EC 4.2.1.17). Catalysed by enoyl-CoA hydratase: DCO17_00790.
(S)-2-Methylbutanoyl-CoA <=> 2-Methylbut-2-enoyl-CoA. (S)-2-Methylbutanoyl-CoA + Acceptor <=> 2-Methylbut-2-enoyl-CoA + Reduced acceptor (R03172, EC 1.3.8.7). Catalysed by acyl-CoA dehydrogenase: DCO17_07260.
5-Phosphoribosylamine <=> 5'-Phosphoribosylglycinamide. ATP + 5-Phosphoribosylamine + Glycine <=> ADP + Orthophosphate + 5'-Phosphoribosylglycinamide (R04144, EC 6.3.4.13). Catalysed by phosphoribosylamine---glycine ligase: DCO17_03700.
5'-Phosphoribosylglycinamide <=> 5'-Phosphoribosyl-N-formylglycinamide. 10-Formyltetrahydrofolate + 5'-Phosphoribosylglycinamide <=> Tetrahydrofolate + 5'-Phosphoribosyl-N-formylglycinamide (R04325, EC 2.1.2.2). Catalysed by phosphoribosylglycinamide formyltransferase 1: DCO17_08705.
5'-Phosphoribosyl-N-formylglycinamide <=> 2-(Formamido)-N1-(5'-phosphoribosyl)acetamidine. ATP + 5'-Phosphoribosyl-N-formylglycinamide + L-Glutamine + H2O <=> ADP + Orthophosphate + 2-(Formamido)-N1-(5'-phosphoribosyl)acetamidine + L-Glutamate (R04463, EC 6.3.5.3). Catalysed by phosphoribosylformylglycinamidine synthase: DCO17_05370.
2-(Formamido)-N1-(5'-phosphoribosyl)acetamidine <=> Aminoimidazole ribotide. ATP + 2-(Formamido)-N1-(5'-phosphoribosyl)acetamidine <=> ADP + Orthophosphate + Aminoimidazole ribotide (R04208, EC 6.3.3.1). Catalysed by phosphoribosylformylglycinamidine cyclo-ligase: DCO17_08810.
Aminoimidazole ribotide <=> 5-Carboxyamino-1-(5-phospho-D-ribosyl)imidazole. ATP + Aminoimidazole ribotide + HCO3- <=> ADP + Orthophosphate + 5-Carboxyamino-1-(5-phospho-D-ribosyl)imidazole (R07404, EC 6.3.4.18). Catalysed by 5-(carboxyamino)imidazole ribonucleotide synthase: DCO17_09050.
5-Carboxyamino-1-(5-phospho-D-ribosyl)imidazole <=> 1-(5-Phospho-D-ribosyl)-5-amino-4-imidazolecarboxylate (R07405, EC 5.4.99.18). Catalysed by 5-(carboxyamino)imidazole ribonucleotide mutase: purE (DCO17_09055).
1-(5-Phospho-D-ribosyl)-5-amino-4-imidazolecarboxylate <=> 1-(5'-Phosphoribosyl)-5-amino-4-(N-succinocarboxamide)-imidazole. ATP + 1-(5-Phospho-D-ribosyl)-5-amino-4-imidazolecarboxylate + L-Aspartate <=> ADP + Orthophosphate + 1-(5'-Phosphoribosyl)-5-amino-4-(N-succinocarboxamide)-imidazole (R04591, EC 6.3.2.6). Catalysed by phosphoribosylaminoimidazole-succinocarboxamide synthase: DCO17_09060.
1-(5'-Phosphoribosyl)-5-amino-4-(N-succinocarboxamide)-imidazole <=> 1-(5'-Phosphoribosyl)-5-amino-4-imidazolecarboxamide. 1-(5'-Phosphoribosyl)-5-amino-4-(N-succinocarboxamide)-imidazole <=> Fumarate + 1-(5'-Phosphoribosyl)-5-amino-4-imidazolecarboxamide (R04559, EC 4.3.2.2). Catalysed by adenylosuccinate lyase: DCO17_08975.
1-(5'-Phosphoribosyl)-5-amino-4-imidazolecarboxamide <=> 1-(5'-Phosphoribosyl)-5-formamido-4-imidazolecarboxamide. 10-Formyltetrahydrofolate + 1-(5'-Phosphoribosyl)-5-amino-4-imidazolecarboxamide <=> Tetrahydrofolate + 1-(5'-Phosphoribosyl)-5-formamido-4-imidazolecarboxamide (R04560, EC 2.1.2.3). Catalysed by phosphoribosylaminoimidazolecarboxamide formyltransferase / IMP cyclohydrolase: purH.
(2S,3S)-3-Hydroxy-2-methylbutanoyl-CoA <=> 2-Methylbut-2-enoyl-CoA. (2S,3S)-3-Hydroxy-2-methylbutanoyl-CoA <=> 2-Methylbut-2-enoyl-CoA + H2O (R04204, EC 4.2.1.17). Catalysed by enoyl-CoA hydratase: DCO17_00790.
2-Octaprenyl-6-methoxy-1,4-benzoquinone <=> 2-Octaprenyl-3-methyl-6-methoxy-1,4-benzoquinone. 2-Octaprenyl-6-methoxy-1,4-benzoquinone + S-Adenosyl-L-methionine <=> 2-Octaprenyl-3-methyl-6-methoxy-1,4-benzoquinone + S-Adenosyl-L-homocysteine (R04990). Catalysed by demethylmenaquinone methyltransferase / 2-methoxy-6-polyprenyl-1,4-benzoquinol methylase: DCO17_09440.
2-Octaprenyl-3-methyl-5-hydroxy-6-methoxy-1,4-benzoquinone <=> Ubiquinone-8. 2-Octaprenyl-3-methyl-5-hydroxy-6-methoxy-1,4-benzoquinone + S-Adenosyl-L-methionine <=> Ubiquinone-8 + S-Adenosyl-L-homocysteine (R05614, EC 2.1.1.64). Catalysed by 2-polyprenyl-6-hydroxyphenyl methylase / 3-demethylubiquinone-9 3-methyltransferase: DCO17_02455.
UDP-glucose <=> D-Glucose 1-phosphate. UTP + D-Glucose 1-phosphate <=> Diphosphate + UDP-glucose (R00289, EC 2.7.7.9). Catalysed by UTP--glucose-1-phosphate uridylyltransferase: galU (DCO17_08600).
Enzyme N6-(dihydrolipoyl)lysine + NAD+ <=> Enzyme N6-(lipoyl)lysine + NADH + H+ (R07618, EC 1.8.1.4). Catalysed by dihydrolipoyl dehydrogenase: lpdA.

## Other genes on the map
DCO17_02080: phosphate acyltransferase PlsX [K03621; EC 2.3.1.274]

## Modules complete in this genome
Valine/isoleucine biosynthesis, pyruvate => valine / 2-oxobutanoate => isoleucine (M00019)
Cysteine biosynthesis, serine => cysteine (M00021)
Shikimate pathway, phosphoenolpyruvate + erythrose-4P => chorismate (M00022)
Tryptophan biosynthesis, chorismate => tryptophan (M00023)
Phenylalanine biosynthesis, chorismate => phenylpyruvate => phenylalanine (M00024)
Histidine biosynthesis, PRPP => histidine (M00026)
Glyoxylate cycle (M00012)
Threonine biosynthesis, aspartate => homoserine => threonine (M00018)
Leucine biosynthesis, 2-oxoisovalerate => 2-oxoisocaproate (M00432)
dTDP-L-Rha biosynthesis, Glc-1P => dTDP-L-Rha (M00793)
